A KEGG organism pathway
Organism: Candidatus Phytoplasma fraxini (Prokaryotes > Bacteria > Mycoplasmatota > Phytoplasma)
Genes are placed on KEGG's reference pathway by orthology. The organism may not use every step.
Only part of this genome's gene assignments is listed here.

[Reactions]
  Pyruvate <=> Phosphoenolpyruvate. ATP + Pyruvate <=> ADP + Phosphoenolpyruvate (R00200, EC 2.7.1.40). Catalysed by pyruvate kinase: pyk (AshY1_03330).
  Pyruvate <=> Acetyl-CoA. Pyruvate + CoA + NAD+ <=> Acetyl-CoA + CO2 + NADH + H+ (R00209, EC 1.2.1.104). Catalysed by pyruvate dehydrogenase E1 component subunit alpha: pdhA (AshY1_03950); pyruvate dehydrogenase E1 component subunit beta: pdhB (AshY1_03960); pyruvate dehydrogenase E2 component (dihydrolipoyllysine-residue acetyltransferase): pdhC (AshY1_03980).
  3-Phospho-D-glycerate <=> 3-Phospho-D-glyceroyl phosphate. ATP + 3-Phospho-D-glycerate <=> ADP + 3-Phospho-D-glyceroyl phosphate (R01512, EC 2.7.2.3). Catalysed by phosphoglycerate kinase: pgk (AshY1_03130).
  2-Phospho-D-glycerate <=> Phosphoenolpyruvate. 2-Phospho-D-glycerate <=> Phosphoenolpyruvate + H2O (R00658, EC 4.2.1.11). Catalysed by enolase 1/2/3: eno (AshY1_03090).
  2-Phospho-D-glycerate <=> 3-Phospho-D-glycerate (R01518, EC 5.4.2.12). Catalysed by 2,3-bisphosphoglycerate-independent phosphoglycerate mutase: gpmI (AshY1_03100).
  CDP-diacylglycerol <=> Phosphatidylserine. CDP-diacylglycerol + L-Serine <=> CMP + Phosphatidylserine (R01800, EC 2.7.8.8). Catalysed by CDP-diacylglycerol---serine O-phosphatidyltransferase: pssA (AshY1_02590).
  Phosphatidylserine <=> Phosphatidylethanolamine. Phosphatidylserine <=> Phosphatidylethanolamine + CO2 (R02055, EC 4.1.1.65). Catalysed by phosphatidylserine decarboxylase: psd (AshY1_02600).
  sn-Glycerol 3-phosphate <=> Glycerone phosphate. sn-Glycerol 3-phosphate + NAD+ <=> Glycerone phosphate + NADH + H+ (R00842, EC 1.1.1.94). Catalysed by glycerol-3-phosphate dehydrogenase (NAD(P)+): gpsA (AshY1_01970).
  sn-Glycerol 3-phosphate <=> Glycerone phosphate. sn-Glycerol 3-phosphate + NADP+ <=> Glycerone phosphate + NADPH + H+ (R00844, EC 1.1.1.94). Catalysed by glycerol-3-phosphate dehydrogenase (NAD(P)+): gpsA.
  sn-Glycerol 3-phosphate <=> 1-Acyl-sn-glycerol 3-phosphate. Acyl phosphate + sn-Glycerol 3-phosphate <=> 1-Acyl-sn-glycerol 3-phosphate + Orthophosphate (R12241, EC 2.3.1.275). Catalysed by acyl phosphate:glycerol-3-phosphate acyltransferase: plsY (AshY1_02020).
  D-Fructose 6-phosphate <=> D-Fructose 1,6-bisphosphate. ATP + D-Fructose 6-phosphate <=> ADP + D-Fructose 1,6-bisphosphate (R00756, EC 2.7.1.11). Catalysed by 6-phosphofructokinase 1: pfkA (AshY1_03120).
  D-Fructose 1,6-bisphosphate <=> Glycerone phosphate + D-Glyceraldehyde 3-phosphate (R01068, EC 4.1.2.13). Catalysed by fructose-bisphosphate aldolase, class II: fba (AshY1_03150).
  D-Glyceraldehyde 3-phosphate <=> Glycerone phosphate (R01015, EC 5.3.1.1). Catalysed by triosephosphate isomerase (TIM): tpiA (AshY1_04390).
  D-Glyceraldehyde 3-phosphate <=> 3-Phospho-D-glyceroyl phosphate. D-Glyceraldehyde 3-phosphate + Orthophosphate + NAD+ <=> 3-Phospho-D-glyceroyl phosphate + NADH + H+ (R01061, EC 1.2.1.12). Catalysed by glyceraldehyde 3-phosphate dehydrogenase (phosphorylating): gapN (AshY1_03140).
  alpha-D-Glucose 6-phosphate <=> beta-D-Glucose 6-phosphate (R02739, EC 5.3.1.9). Catalysed by glucose-6-phosphate isomerase: pgi (AshY1_03590).
  alpha-D-Glucose 6-phosphate <=> beta-D-Fructose 6-phosphate (R02740, EC 5.3.1.9). Catalysed by glucose-6-phosphate isomerase: pgi.
  alpha-D-Glucose 6-phosphate <=> D-Fructose 6-phosphate (R13199, EC 5.3.1.9). Catalysed by glucose-6-phosphate isomerase: pgi.
  D-Glucose 6-phosphate <=> D-Fructose 6-phosphate (R00771, EC 5.3.1.9). Catalysed by glucose-6-phosphate isomerase: pgi.
  Apo-[acyl-carrier protein] <=> Acyl-carrier protein. CoA + Apo-[acyl-carrier protein] <=> Adenosine 3',5'-bisphosphate + Acyl-carrier protein (R01625, EC 2.7.8.7). Catalysed by holo-[acyl-carrier protein] synthase: acpS (AshY1_04020).

[Other genes on the map]
  plsX (AshY1_04850): phosphate acyltransferase [K03621; EC 2.3.1.274]

Name of this pathway: Biosynthesis of secondary metabolites - Candidatus Phytoplasma fraxini
KEGG pathway pfra01110
Class: Pathway map
